bin6.mdl (vicru93/Community-scale-metabolic-modelling-in-AD), a genome-scale metabolic model of an organism or community that the file does not name: subsystems with one or two reactions
The model file names no subsystems; reactions are grouped by the subsystem or pathway that their identifiers have in BiGG, VMH, KEGG or MetaCyc, so a group may be only a fragment of its pathway.

Biosynthesis of siderophore group nonribosomal peptides
- H2O + Isochorismate -> Pyruvate + 2,3-Dihydroxy-2,3-dihydrobenzoate in the cytosol. Isochorismate pyruvate-hydrolase (EC 3.3.2.1), encoded by bin6.fa_assembly.RAST.CDS.884 and bin6.fa_assembly.RAST.CDS.884_mRNA.

Benzoate degradation
- NADPH + H+ + Acetoacetyl-CoA -> NADP + (S)-3-Hydroxybutyryl-CoA in the cytosol. (S)-3-Hydroxybutanoyl-CoA:NADP+ oxidoreductase (EC 1.1.1.157), encoded by bin6.fa_assembly.RAST.CDS.2077 and bin6.fa_assembly.RAST.CDS.2077_mRNA.

Amino Acid Metabolism
- H2O + gly-asp-L <-> Glycine + L-Aspartate in the cytosol. aminopeptidase (EC 3.4.13.18), encoded by (bin6.fa_assembly.RAST.CDS.1238_mRNA and bin6.fa_assembly.RAST.CDS.1238) or (bin6.fa_assembly.RAST.CDS.1196 and bin6.fa_assembly.RAST.CDS.1196_mRNA).
- H2O + gly-glu-L <-> L-Glutamate + Glycine in the cytosol. methionyl aminopeptidase, encoded by (bin6.fa_assembly.RAST.CDS.1238_mRNA and bin6.fa_assembly.RAST.CDS.1238) or (bin6.fa_assembly.RAST.CDS.1196 and bin6.fa_assembly.RAST.CDS.1196_mRNA).

glycerol-3-phosphate to cytochrome bo oxidase electron transfer
- Glycerol-3-phosphate + Ubiquinone-8 -> Glycerone-phosphate + Ubiquinol-8 in the cytosol. sn-glycerol 3-phosphate:ubiquinone-8 oxidoreductase (EC 1.1.5.3, 1.1.99.5), encoded by bin6.fa_assembly.RAST.CDS.193_mRNA and bin6.fa_assembly.RAST.CDS.193.
- Glycerol-3-phosphate + 2-Demethylmenaquinone 8 -> Glycerone-phosphate + 2-Demethylmenaquinol 8 in the cytosol. anaerobic glycerol-3-phosphate dehydrogenase (EC 1.1.5.3, 1.1.99.5), encoded by bin6.fa_assembly.RAST.CDS.193_mRNA and bin6.fa_assembly.RAST.CDS.193.

(aminomethyl)phosphonate degradation
- H2O + PPi -> 2 Phosphate + H+ in the cytosol. diphosphate phosphohydrolase (EC 3.6.1.1), encoded by bin6.fa_assembly.RAST.CDS.2140_mRNA and bin6.fa_assembly.RAST.CDS.2140.

Inositol phosphate metabolism
- H2O + Inositol 1-phosphate -> Phosphate + L-Inositol in the cytosol. 1D-myo-Inositol 1-phosphate phosphohydrolase (EC 3.1.3.25), encoded by bin6.fa_assembly.RAST.CDS.1144 and bin6.fa_assembly.RAST.CDS.1144_mRNA.
- H2O + Inositol 4-phosphate -> Phosphate + L-Inositol in the cytosol. 1D-myo-Inositol 4-phosphate phosphohydrolase (EC 3.1.3.25), encoded by bin6.fa_assembly.RAST.CDS.1144 and bin6.fa_assembly.RAST.CDS.1144_mRNA.

Selenoamino acid metabolism
- H2O + ATP + Selenomethionine -> Phosphate + PPi + H+ + Se-Adenosylselenomethionine in the cytosol. ATP:L-selenomethione S-adenosyltransferase (EC 2.5.1.6), encoded by bin6.fa_assembly.RAST.CDS.1393_mRNA and bin6.fa_assembly.RAST.CDS.397 and bin6.fa_assembly.RAST.CDS.1393 and bin6.fa_assembly.RAST.CDS.397_mRNA.

L-lysine biosynthesis I
- Pyruvate + L-Aspartate4-semialdehyde -> 2 H2O + H+ + Dihydrodipicolinate in the cytosol. L-Aspartate-4-semialdehyde hydro-lyase (adding pyruvate and cyclizing) (EC 4.2.1.52), encoded by bin6.fa_assembly.RAST.CDS.393_mRNA and bin6.fa_assembly.RAST.CDS.393.

glycerol degradation I
- Glycerol [cytosol] <-> Glycerol [extracellular space]. glycerol transport in/out via diffusion reversible, encoded by bin6.fa_assembly.RAST.CDS.2104 and bin6.fa_assembly.RAST.CDS.2104_mRNA.

Peptidoglycan Metabolism
- ATP + NH3 + Undecaprenyl-diphospho-N-acetylmuramoyl-(N-acetylglucosamine)-L-alanyl-D-glutamyl-L-lysyl-D-alanyl-D-alanine -> ADP + Phosphate + H+ + Undecaprenyl-diphospho-N-acetylmuramoyl-(N-acetylglucosamine)-L-alanyl-D-glutaminyl-L-lysyl-D-alanyl-D-alanine in the cytosol. Undecaprenyl-diphospho-N-acetylmuramoyl-(N-acetylglucosamine)- (EC 6.3.1.2), encoded by bin6.fa_assembly.RAST.CDS.1310_mRNA and bin6.fa_assembly.RAST.CDS.1310 and bin6.fa_assembly.RAST.CDS.2137 and bin6.fa_assembly.RAST.CDS.2137_mRNA.

Synthesis and degradation of ketone bodies
- H2O + Acetyl-CoA + Acetoacetyl-CoA -> CoA + H+ + HMG-CoA in the cytosol. acetyl-CoA:acetoacetyl-CoA C-acetyltransferase (thioester-hydrolysing, carboxymethyl-forming) (EC 4.1.3.5, 2.3.3.10), encoded by bin6.fa_assembly.RAST.CDS.1468 and bin6.fa_assembly.RAST.CDS.1468_mRNA.

Purine and Pyrimidine Biosynthesis
- H+ + dATP + GMP <-> GDP + dADP in the cytosol. guanylate kinase (GMP:dATP), encoded by bin6.fa_assembly.RAST.CDS.1810 and bin6.fa_assembly.RAST.CDS.1810_mRNA.

Lipoic acid metabolism
- ATP + Lipoate -> PPi + Lipoyl-AMP in the cytosol. ATP:lipoate adenylyltransferase (EC 2.7.7.63), encoded by bin6.fa_assembly.RAST.CDS.766 and bin6.fa_assembly.RAST.CDS.766_mRNA.
- ATP + (R)-Lipoic acid -> PPi + Lipoyl-AMP in the cytosol. ATP:lipoate adenylyltransferase (EC 2.7.7.63), encoded by bin6.fa_assembly.RAST.CDS.766 and bin6.fa_assembly.RAST.CDS.766_mRNA.

superoxide radicals degradation
- O2 + H2O2 -> 2 H+ + 2 O2- in the cytosol. Superoxide:superoxide oxidoreductase (EC 1.15.1.1), encoded by bin6.fa_assembly.RAST.CDS.2339_mRNA and bin6.fa_assembly.RAST.CDS.2339.

C5-Branched dibasic acid metabolism
- L-threo-3-Methylaspartate <-> NH3 + Mesaconate in the cytosol. L-threo-3-Methylaspartate ammonia-lyase (EC 4.3.1.2), encoded by bin6.fa_assembly.RAST.CDS.546_mRNA and bin6.fa_assembly.RAST.CDS.546.
- L-threo-3-Methylaspartate <-> L-Glutamate in the cytosol. L-threo-3-Methylaspartate carboxy-aminomethylmutase (EC 5.4.99.1), encoded by bin6.fa_assembly.RAST.CDS.549 and bin6.fa_assembly.RAST.CDS.549_mRNA and bin6.fa_assembly.RAST.CDS.547 and bin6.fa_assembly.RAST.CDS.547_mRNA.

Butanoate metabolism
- Acetate + Butyryl-CoA -> Acetyl-CoA + Butyrate in the cytosol. Butanoyl-CoA:acetate CoA-transferase (EC 2.8.3.8), encoded by (bin6.fa_assembly.RAST.CDS.1004_mRNA and bin6.fa_assembly.RAST.CDS.1004 and bin6.fa_assembly.RAST.CDS.2082 and bin6.fa_assembly.RAST.CDS.2082_mRNA) or (bin6.fa_assembly.RAST.CDS.2081 and bin6.fa_assembly.RAST.CDS.2081_mRNA).

Nitrogen metabolism
- H2O + NAD + NH3 <-> NADH + 2 H+ + Hydroxylamine in the cytosol. ammonia:NAD+ oxidoreductase (EC 1.7.99.1, 1.7.1.10), encoded by bin6.fa_assembly.RAST.CDS.755 and bin6.fa_assembly.RAST.CDS.755_mRNA.
- 2 H+ + Carbamate -> CO2 + NH3 in the cytosol. carbamate hydro-lyase (EC 3.5.1.110, 4.2.1.104), no gene assigned.

Oxidoreduction of electron transfer metabolites
- NADH [cytosol] + 4.5 H+ [cytosol] + Ubiquinone-8 [cytosol] -> NAD [cytosol] + 3.5 H+ [extracellular space] + Ubiquinol-8 [cytosol]. NADH dehydrogenase (ubiquinone-8 & 3.5 protons) (EC 1.6.5.3), encoded by bin6.fa_assembly.RAST.CDS.2370_mRNA and bin6.fa_assembly.RAST.CDS.36 and bin6.fa_assembly.RAST.CDS.2370 and bin6.fa_assembly.RAST.CDS.36_mRNA.

rubber biosynthesis
- Isopentenyldiphosphate + Farnesyldiphosphate -> PPi + H+ + trans,trans,cis-Geranylgeranyl diphosphate in the cytosol. Farnesyl diphosphate:Isopentenyl diphosphate farnesyl cistransferase (EC 2.5.1.-), encoded by bin6.fa_assembly.RAST.CDS.184 and bin6.fa_assembly.RAST.CDS.184_mRNA.

glycerol degradation V
- Phosphoenolpyruvate + Glycerone <-> Pyruvate + Glycerone-phosphate in the cytosol. Phosphoenolpyruvate:glycerone phosphotransferase (EC 2.7.1.121), encoded by bin6.fa_assembly.RAST.CDS.2103 and bin6.fa_assembly.RAST.CDS.2102 and bin6.fa_assembly.RAST.CDS.2099.

D-Alanine metabolism
- L-Alanine <-> D-Alanine in the cytosol. alanine racemase (EC 5.1.1.1), encoded by bin6.fa_assembly.RAST.CDS.212_mRNA and bin6.fa_assembly.RAST.CDS.212.
- ATP + 2 D-Alanine -> ADP + Phosphate + H+ + Ala-Ala in the cytosol. D-AlanineD-Alanine ligase (ADP-forming) (EC 6.3.2.4), encoded by bin6.fa_assembly.RAST.CDS.1858 and bin6.fa_assembly.RAST.CDS.1018_mRNA and bin6.fa_assembly.RAST.CDS.1858_mRNA and bin6.fa_assembly.RAST.CDS.1018.

Thiamine metabolism
- ATP + Thiamin -> AMP + TPP + H+ in the cytosol. ATP:thiamine diphosphotransferase (EC 2.7.6.2), encoded by bin6.fa_assembly.RAST.CDS.1862 and bin6.fa_assembly.RAST.CDS.1862_mRNA.

acetoin degradation
- NAD + CoA + ACTN <-> NADH + Acetyl-CoA + H+ + Acetaldehyde in the cytosol. acetyl-CoA:acetoin O-acetyltransferase (EC 2.3.1.190), encoded by bin6.fa_assembly.RAST.CDS.350 and bin6.fa_assembly.RAST.CDS.350_mRNA.

Sulfur metabolism
- 3-phosphoadenylylsulfate + trdrd -> Adenosine 3-5-bisphosphate + H+ + Sulfite + trdox in the cytosol. adenosine 3',5'-bisphosphate,sulfite:oxidized-thioredoxin oxidoreductase (3'-phosphoadenosine-5'-phosphosulfate -forming) (EC 1.8.4.8), encoded by bin6.fa_assembly.RAST.CDS.2195.
- H2O + Sulfite + 2 Cytochrome c3+ -> Sulfate + 3 H+ + 2 Cytochrome c2+ in the cytosol. Sulfite:ferricytochrome-c oxidoreductase (EC 1.8.2.1), no gene assigned.

Selenocompound metabolism
- H2O + ATP + Selenide -> Phosphate + AMP + 2 H+ + Selenophosphate in the cytosol. ATP:selenide, water phosphotransferase (EC 2.7.9.3), encoded by bin6.fa_assembly.RAST.CDS.1360.

Glycerolipid metabolism
- ATP + Glycerol -> ADP + H+ + Glycerol-3-phosphate in the cytosol. ATP:glycerol 3-phosphotransferase (EC 2.7.1.30), encoded by bin6.fa_assembly.RAST.CDS.676_mRNA and bin6.fa_assembly.RAST.CDS.2101_mRNA and bin6.fa_assembly.RAST.CDS.676 and bin6.fa_assembly.RAST.CDS.257_mRNA and bin6.fa_assembly.RAST.CDS.2101 and bin6.fa_assembly.RAST.CDS.257.
- H2O + NAD + D-Glyceraldehyde -> NADH + 2 H+ + Glycerate in the cytosol. D-Glyceraldehyde:NAD+ oxidoreductase (EC 1.2.1.3), encoded by bin6.fa_assembly.RAST.CDS.248_mRNA and bin6.fa_assembly.RAST.CDS.248.

Vitamin B6 metabolism
- L-Glutamine + Glyceraldehyde3-phosphate + D-Ribulose5-phosphate -> 3 H2O + Phosphate + Pyridoxal phosphate + L-Glutamate + H+ in the cytosol. Pyridoxal 5-phosphate synthase, encoded by bin6.fa_assembly.RAST.CDS.1267 and bin6.fa_assembly.RAST.CDS.1266 and bin6.fa_assembly.RAST.CDS.1267_mRNA and bin6.fa_assembly.RAST.CDS.1266_mRNA.

Nucleotide Metabolism
- AMP + Triphosphate <-> ADP + PPi in the cytosol. adenylate kinase (Inorganic triphosphate), encoded by bin6.fa_assembly.RAST.CDS.1237 and bin6.fa_assembly.RAST.CDS.1237_mRNA.

beta-Alanine metabolism
- NADH + 2 H+ + beta-Alanine <-> H2O + NAD + 3-Aminopropanal in the cytosol. 3-aminopropanal:NAD+ oxidoreductase (EC 1.2.1.19, 1.2.1.5, 1.2.1.-, 1.2.1.3), encoded by bin6.fa_assembly.RAST.CDS.248_mRNA and bin6.fa_assembly.RAST.CDS.248.

Aminobenzoate degradation
- H2O + 4-Nitrophenyl phosphate -> Phosphate + PNP in the cytosol. 4-Nitrophenyl phosphate phosphohydrolase (EC 3.1.3.1, 3.1.3.41, 3.1.3.2), encoded by bin6.fa_assembly.RAST.CDS.244_mRNA and bin6.fa_assembly.RAST.CDS.1289_mRNA and bin6.fa_assembly.RAST.CDS.1289 and bin6.fa_assembly.RAST.CDS.1274 and bin6.fa_assembly.RAST.CDS.1274_mRNA and bin6.fa_assembly.RAST.CDS.244.

9-decynoate biosynthesis
- ATP + Decanoate + ACP -> PPi + AMP + H+ + Decanoyl-ACP in the cytosol. acyl-[acyl-carrier-protein] synthetase  (n-C10:0) (EC 6.2.1.20), encoded by bin6.fa_assembly.RAST.CDS.2005_mRNA and bin6.fa_assembly.RAST.CDS.2005.

sedoheptulose bisphosphate bypass
- ATP + Sedoheptulose7-phosphate -> ADP + H+ + Sedoheptulose 1,7-bisphosphate in the cytosol. ATP:Sedoheptulose 7-phosphate 1-phosphotransferase (EC 2.7.1.11), encoded by bin6.fa_assembly.RAST.CDS.1537_mRNA and bin6.fa_assembly.RAST.CDS.893_mRNA and bin6.fa_assembly.RAST.CDS.91_mRNA and bin6.fa_assembly.RAST.CDS.893 and bin6.fa_assembly.RAST.CDS.1537 and bin6.fa_assembly.RAST.CDS.91.

Nucleotide Salvage Pathway
- H2O + TTP -> PPi + 2 H+ + dTMP in the cytosol. Nucleoside triphosphate pyrophosphorylase (dttp) (EC 3.6.1.-), encoded by bin6.fa_assembly.RAST.CDS.1698_mRNA and bin6.fa_assembly.RAST.CDS.1698 and bin6.fa_assembly.RAST.CDS.1212_mRNA and bin6.fa_assembly.RAST.CDS.1212.
- H2O + ATP + H+ -> NH3 + ITP in the cytosol. ATP aminohydrolase (EC 3.5.4.18), no gene assigned.

Phenylalanine metabolism
- 2-Oxoglutarate + L-Phenylalanine <-> L-Glutamate + Phenylpyruvate in the cytosol. L-Phenylalanine:2-oxoglutarate aminotransferase (EC 2.6.1.58, 2.6.1.1, 2.6.1.5, 2.6.1.57, 2.6.1.9), encoded by (bin6.fa_assembly.RAST.CDS.500 and bin6.fa_assembly.RAST.CDS.500_mRNA) or (bin6.fa_assembly.RAST.CDS.177_mRNA and bin6.fa_assembly.RAST.CDS.177).

molybdenum cofactor biosynthesis
- H2O + (8S)-3',8-cyclo-7,8-dihydroguanosine 5'-triphosphate <-> PPi + 8-amino-2,12,12-trihydroxy-4,4a,5a,6,9,10,11,11a,12,12a-decahydro-[1,3,2]dioxaphosphinino[4',5':5,6]pyrano[3,2-g]pteridine 2-oxide in the cytosol. [c0] (EC 4.6.1.17), encoded by bin6.fa_assembly.RAST.CDS.273_mRNA and bin6.fa_assembly.RAST.CDS.273.
- H+ + Molybdate + 5'-O-{[({[(5aR,8R,9aR)-2-amino-4-oxo-6-sulfanyl-7-sulfido-3,5,5a,8,9a,10-hexahydro-4H-pyrano[3,2-g]pteridin-8-yl]methoxy}phosphinato)oxy]phosphinato}adenosine -> H2O + AMP + Mo-molybdopterin in the cytosol. adenylyl-molybdopterin:molybdate molybdate transferase (AMP-forming) (EC 2.10.1.1), encoded by bin6.fa_assembly.RAST.CDS.1418_mRNA and bin6.fa_assembly.RAST.CDS.1418 and bin6.fa_assembly.RAST.CDS.272.

biotin biosynthesis I
- NADPH + H+ + 3-Ketopimeloyl-ACP-methyl-esters <-> NADP + 3-hydroxypimeloyl-ACP-methyl-esters in the cytosol. 3-oxo-pimeloyl-[acp] methyl ester reductase (EC 1.1.1.100), encoded by bin6.fa_assembly.RAST.CDS.2379_mRNA and bin6.fa_assembly.RAST.CDS.2379.

pyruvate fermentation to acetate and lactate I
- NAD + CoA + Pyruvate <-> NADH + CO2 + Acetyl-CoA in the cytosol. pyruvate:NAD+ 2-oxidoreductase (CoA-acetylating) (EC 1.2.4.1, 1.8.1.4, 2.3.1.12, 1.2.1.-), encoded by bin6.fa_assembly.RAST.CDS.348_mRNA and bin6.fa_assembly.RAST.CDS.349_mRNA and bin6.fa_assembly.RAST.CDS.349 and bin6.fa_assembly.RAST.CDS.1503 and bin6.fa_assembly.RAST.CDS.1503_mRNA and bin6.fa_assembly.RAST.CDS.348.

S-methyl-5'-thioadenosine degradation III
- H2O + H+ + 5-Methylthioadenosine <-> NH3 + 5'-Deoxy-5'-methylthioinosine in the cytosol. S-methyl-5'-thioadenosine amidohydrolase (EC 3.5.4.31), encoded by (bin6.fa_assembly.RAST.CDS.1098 and bin6.fa_assembly.RAST.CDS.1855) or (bin6.fa_assembly.RAST.CDS.1098 and bin6.fa_assembly.RAST.CDS.1855).

coenzyme B/coenzyme M regeneration III (coenzyme F420-dependent)
- CoM-S-S-CoB + 2 Reduced-Factor-F420 + 2 Oxidizedferredoxin -> 4 H+ + CoM + HTP + 2 Oxidized-Factor-F420 + 2 Reducedferredoxin in the cytosol. [c0] (EC 1.8.98.4), encoded by bin6.fa_assembly.RAST.CDS.137 and bin6.fa_assembly.RAST.CDS.137_mRNA and bin6.fa_assembly.RAST.CDS.136 and bin6.fa_assembly.RAST.CDS.136_mRNA.

ATP biosynthesis
- ADP [cytosol] + Phosphate [cytosol] + 4 H+ [extracellular space] <-> H2O [cytosol] + ATP [cytosol] + 3 H+ [cytosol]. F(1)-ATPase (EC 3.6.3.14, 7.1.2.2), encoded by bin6.fa_assembly.RAST.CDS.584 and bin6.fa_assembly.RAST.CDS.1435 and bin6.fa_assembly.RAST.CDS.1434 and bin6.fa_assembly.RAST.CDS.1435_mRNA and bin6.fa_assembly.RAST.CDS.1430 and bin6.fa_assembly.RAST.CDS.1434_mRNA and bin6.fa_assembly.RAST.CDS.1430_mRNA and bin6.fa_assembly.RAST.CDS.584_mRNA.

UDP-N-acetyl-beta-L-fucosamine biosynthesis
- UDP-2-acetamido-2,6-dideoxy-beta-L-talose <-> UDP-2-acetamido-2,6-dideoxy-L-galactose(2-) in the cytosol. UDP-2-acetamido-2,6-dideoxy-beta-L-talose 2-epimerase (EC 5.1.3.28), encoded by bin6.fa_assembly.RAST.CDS.892 and bin6.fa_assembly.RAST.CDS.892_mRNA.

Entner-Doudoroff pathway III (semi-phosphorylative)
- H2O + NAD + Glyceraldehyde3-phosphate -> NADH + 2 H+ + 3-Phosphoglycerate in the cytosol. RXN-3443 (EC 1.2.1.3), encoded by bin6.fa_assembly.RAST.CDS.248_mRNA and bin6.fa_assembly.RAST.CDS.248.

thioredoxin pathway
- NADP + Red-Thioredoxin <-> NADPH + H+ + Ox-Thioredoxin in the cytosol. NADPH-thioredoxin reductase (EC 1.8.1.9), encoded by bin6.fa_assembly.RAST.CDS.537 and bin6.fa_assembly.RAST.CDS.1466 and bin6.fa_assembly.RAST.CDS.1466_mRNA and bin6.fa_assembly.RAST.CDS.537_mRNA.

thiazole biosynthesis I (facultative anaerobic bacteria)
- C15812 + Adenylated-ThiS-Proteins + 2 Reducedferredoxin -> AMP + Sulfur-Carrier-Proteins-ThiI + C-terminal Gly-NH-CH(2)-C(O)SH residue + 2 Oxidizedferredoxin in the cytosol. [c0], encoded by bin6.fa_assembly.RAST.CDS.1347 and bin6.fa_assembly.RAST.CDS.1347_mRNA.

glycogen degradation I
- Phosphate + Maltotetraose <-> Glucose-1-phosphate + Amylotriose in the cytosol. maltodextrin phosphorylase (EC 2.4.1.1), encoded by bin6.fa_assembly.RAST.CDS.82 and bin6.fa_assembly.RAST.CDS.82_mRNA.

thiazole component of thiamine diphosphate biosynthesis I
- L-Cysteine + Sulfur-Carrier-Proteins-ThiI -> L-Alanine + C15812 in the cytosol. cysteine:[ThiI sulfur-carrier protein]-L-cysteine sulfurtransferase desulfurase, encoded by bin6.fa_assembly.RAST.CDS.1124.

Valine, leucine and isoleucine biosynthesis
- H+ + 2-isopropyl-3-oxosuccinate -> CO2 + 4MOP in the cytosol. 2-Oxo-4-methyl-3-carboxypentanoate decarboxylation, no gene assigned.
- H2O + Acetyl-CoA + 3-Methyl-2-oxobutanoate -> 2-Isopropylmalate + CoA + H+ in the cytosol. acetyl-CoA:3-methyl-2-oxobutanoate C-acetyltransferase (thioester-hydrolysing, carboxymethyl-forming) (EC 2.3.3.13, 4.1.3.12), no gene assigned.

Tryptophan metabolism
- 2-Amino-3-carboxymuconate semialdehyde -> H2O + Quinolinate in the cytosol. rxn02989, no gene assigned.

aminopropanol phosphate biosynthesis II
- H+ + L-2-Amino-acetoacetate -> CO2 + Aminoacetone in the cytosol. L-2-amino-3-oxobutanoate decarboxylation (spontaneous), no gene assigned.

L-lysine degradation VII
- H2O2 + 2-Oxo-6-aminocaproate -> H2O + CO2 + 5-Aminopentanoate in the cytosol. RXN-8243, no gene assigned.

superpathway of (Kdo)2-lipid A biosynthesis
- D-Ribulose5-phosphate -> D-Arabinose5-phosphate in the cytosol. D-arabinose-5-phosphate aldose-ketose-isomerase (EC 5.3.1.13), no gene assigned.

Threonine and Lysine Metabolism
- NADPH + NH3 + 2 H+ + tetrahydrodipicolinate -> NADP + meso-2,6-Diaminopimelate in the cytosol. diaminopimelate dehydrogenase, no gene assigned.

iron reduction and absorption
- NADH + 2 fe3 -> NAD + H+ + 2 Fe2+ in the cytosol. Fe2+:NAD+ oxidoreductase (EC 1.16.1.7), no gene assigned.

Valine, leucine, and isoleucine metabolism
- NAD + 2-Isopropylmalate -> NADH + CO2 + 4MOP in the cytosol. 3-isopropylmalate dehydrogenase, no gene assigned.

Teichoic acid biosynthesis
- all-trans-Hexaprenyl diphosphate + Isopentenyldiphosphate -> PPi + H+ + all-trans-Heptaprenyl diphosphate in the cytosol. trans-hexaprenyltranstransferase (EC 2.5.1.-, 2.5.1.30), no gene assigned.

L-isoleucine degradation I
- 2-Methylbutyryl-CoA + NADH + CO2 -> NAD + CoA + 3MOP in the cytosol. (S)-3-methyl-2-oxopentanoate:NAD+ 2-oxidoreductase (CoA-methylbutanoylating) (EC 1.2.1.25, 1.2.1.-), no gene assigned.

Fatty acid synthesis
- 16 NADPH + 15 H+ + Acetoacetyl-ACP + 7 Malonyl-acyl-carrierprotein- -> 8 H2O + 16 NADP + 7 CO2 + 7 ACP + Octadecanoyl-ACP in the cytosol. Fatty acid biosynthesis (n-C18:0), no gene assigned.

Transport, Nuclear
- 2-Oxoglutarate [extracellular space] + H+ [extracellular space] -> 2-Oxoglutarate [cytosol] + H+ [cytosol]. Transport of a-ketoglutarate, extracellular (EC 2.A.1.6.-), no gene assigned.